A KEGG organism pathway
Organism: Coxiella burnetii Dugway 5J108-111 (Prokaryotes > Bacteria > other Gammaproteobacteria > Coxiella)
The steps and any description are KEGG's general ones. This genome's genes are matched to them by orthology.

Reaction sequence 1
1) Pimeloyl-[acyl-carrier protein] => 8-Amino-7-oxononanoate. Pimeloyl-[acyl-carrier protein] + L-Alanine <=> 8-Amino-7-oxononanoate + Acyl-carrier protein + CO2 (R10124, EC 2.3.1.47). Catalysed by 8-amino-7-oxononanoate synthase: bioF (CBUD_1041).
2) New starting compound: Pimeloyl-CoA => 8-Amino-7-oxononanoate. Pimeloyl-CoA + L-Alanine <=> 8-Amino-7-oxononanoate + CoA + CO2 (R03210, EC 2.3.1.47). Catalysed by 8-amino-7-oxononanoate synthase: bioF.
3) 8-Amino-7-oxononanoate => 7,8-Diaminononanoate. S-Adenosyl-L-methionine + 8-Amino-7-oxononanoate <=> S-Adenosyl-4-methylthio-2-oxobutanoate + 7,8-Diaminononanoate (R03231, EC 2.6.1.62). Catalysed by adenosylmethionine---8-amino-7-oxononanoate aminotransferase: bioA (CBUD_1039).
4) 7,8-Diaminononanoate => Dethiobiotin. ATP + 7,8-Diaminononanoate + CO2 <=> ADP + Orthophosphate + Dethiobiotin (R03182, EC 6.3.3.3). Catalysed by dethiobiotin synthetase: bioD (CBUD_1045).
5) Dethiobiotin => Biotin. Dethiobiotin + Sulfur donor + 2 S-Adenosyl-L-methionine + 2 e- + 2 H+ <=> Biotin + 2 L-Methionine + 2 5'-Deoxyadenosine (R01078, EC 2.8.1.6). Catalysed by biotin synthase: bioB (CBUD_1040).

Reaction sequence 2 (genes listed for only part of it)
1) Malonyl-[acyl-carrier protein] => Malonyl-[acp] methyl ester. S-Adenosyl-L-methionine + Malonyl-[acyl-carrier protein] <=> S-Adenosyl-L-homocysteine + Malonyl-[acp] methyl ester (R09543, EC 2.1.1.197). Catalysed by malonyl-CoA O-methyltransferase: bioC.1 (CBUD_1043), bioC.2 (CBUD_1611).
2) Malonyl-[acp] methyl ester => 3-Ketoglutaryl-[acp] methyl ester. Malonyl-[acp] methyl ester + Malonyl-[acyl-carrier protein] <=> 3-Ketoglutaryl-[acp] methyl ester + CO2 + Acyl-carrier protein (R10115, EC 2.3.1.179). Catalysed by 3-oxoacyl-[acyl-carrier-protein] synthase II: CBUD_0155, fabF (CBUD_1579).
3) 3-Ketoglutaryl-[acp] methyl ester => 3-Hydroxyglutaryl-[acp] methyl ester. 3-Ketoglutaryl-[acp] methyl ester + NADPH + H+ <=> 3-Hydroxyglutaryl-[acp] methyl ester + NADP+ (R10116, EC 1.1.1.100). Catalysed by 3-oxoacyl-[acyl-carrier protein] reductase: CBUD_0716, fabG (CBUD_1581).
4) 3-Hydroxyglutaryl-[acp] methyl ester => Enoylglutaryl-[acp] methyl ester. 3-Hydroxyglutaryl-[acp] methyl ester <=> Enoylglutaryl-[acp] methyl ester + H2O (R10117, EC 4.2.1.59). Catalysed by 3-hydroxyacyl-[acyl-carrier-protein] dehydratase: CBUD_0156, fabZ (CBUD_0626).
5) Enoylglutaryl-[acp] methyl ester => Glutaryl-[acp] methyl ester. Reaction R10118. No gene is listed for this step.
6) Glutaryl-[acp] methyl ester => 3-Ketopimeloyl-[acp] methyl ester. Glutaryl-[acp] methyl ester + Malonyl-[acyl-carrier protein] <=> 3-Ketopimeloyl-[acp] methyl ester + CO2 + Acyl-carrier protein (R10119, EC 2.3.1.179). Catalysed by 3-oxoacyl-[acyl-carrier-protein] synthase II: CBUD_0155, fabF.
7) 3-Ketopimeloyl-[acp] methyl ester => 3-Hydroxypimeloyl-[acp] methyl ester. 3-Ketopimeloyl-[acp] methyl ester + NADPH + H+ <=> 3-Hydroxypimeloyl-[acp] methyl ester + NADP+ (R10120, EC 1.1.1.100). Catalysed by 3-oxoacyl-[acyl-carrier protein] reductase: CBUD_0716, fabG.
8) 3-Hydroxypimeloyl-[acp] methyl ester => Enoylpimeloyl-[acp] methyl ester. 3-Hydroxypimeloyl-[acp] methyl ester <=> Enoylpimeloyl-[acp] methyl ester + H2O (R10121, EC 4.2.1.59). Catalysed by 3-hydroxyacyl-[acyl-carrier-protein] dehydratase: CBUD_0156, fabZ.
9) Enoylpimeloyl-[acp] methyl ester => Pimeloyl-[acyl-carrier protein] methyl ester. Reaction R10122. No gene is listed for this step.
10) Pimeloyl-[acyl-carrier protein] methyl ester => Pimeloyl-[acyl-carrier protein]. Pimeloyl-[acyl-carrier protein] methyl ester + H2O <=> Pimeloyl-[acyl-carrier protein] + Methanol (R09725, EC 3.1.1.85). Catalysed by pimeloyl-[acyl-carrier protein] methyl ester esterase: bioH (CBUD_1042).

Further reactions
  8-Amino-7-(carboxyamino)nonanoate => Dethiobiotin. 8-Amino-7-(carboxyamino)nonanoate + ATP <=> Dethiobiotin + ADP + Orthophosphate (R12934, EC 6.3.3.3). Catalysed by dethiobiotin synthetase: bioD.
  Biotin => Biotinyl-5'-AMP. ATP + Biotin <=> Diphosphate + Biotinyl-5'-AMP (R01074, EC 6.3.4.15). Catalysed by BirA family transcriptional regulator, biotin operon repressor / biotin---[acetyl-CoA-carboxylase] ligase: birA (CBUD_1044).
  Biotinyl-5'-AMP => Holo-[carboxylase]. Biotinyl-5'-AMP + Apo-[carboxylase] <=> AMP + Holo-[carboxylase] (R05145, EC 6.3.4.15). Catalysed by BirA family transcriptional regulator, biotin operon repressor / biotin---[acetyl-CoA-carboxylase] ligase: birA.

Name of this pathway: Biotin metabolism - Coxiella burnetii Dugway 5J108-111
KEGG pathway cbd00780
Class: Metabolism > Metabolism of cofactors and vitamins

Modules complete in this genome
  Biotin biosynthesis, pimeloyl-ACP/CoA => biotin (M00123)
